Glyoxylate and dicarboxylate metabolism in Bifidobacterium longum subsp. longum (strain ATCC 15707 / DSM 20219 / JCM 1217 / NCTC 11818 / E194b)
Subsystem of Path2Models BMID000000140816, a genome-scale metabolic model of Bifidobacterium longum subsp. longum (strain ATCC 15707 / DSM 20219 / JCM 1217 / NCTC 11818 / E194b). It holds 10 reactions and 8 genes.
The model assigns no subsystems; reactions are grouped by the KEGG pathway of their KEGG reaction, so a group may be only a fragment of its pathway. Arrows are two-way because the pipeline did not curate directions.

- H2O + cis-aconitate(3-) ⇌ isocitrate(3-) in the intracellular. isocitrate hydro-lyase (cis-aconitate-forming) (EC 4.2.1.3), encoded by acnA. KEGG R01900.
- H2O + cis-aconitate(3-) ⇌ citrate in the intracellular. citrate hydro-lyase (cis-aconitate-forming) (EC 4.2.1.3, 4.2.1.4), encoded by acnA. KEGG R01325.
- H2O + acetyl-CoA(4-) + oxaloacetate ⇌ H(+) + CoA + citrate in the intracellular. acetyl-CoA:oxaloacetate C-acetyltransferase (thioester-hydrolysing) (EC 2.3.3.1, 2.3.3.3, 4.1.3.7), encoded by BLLJ_RS07875. KEGG R00351.
- H(+) + L-glutamine zwitterion + ADP + phosphate ⇌ NH4(+) + ATP + L-glutamate in the intracellular. L-Glutamate:ammonia ligase (ADP-forming) (EC 6.3.1.2), encoded by glnA or glnA. KEGG R00253.
- glycine + (6S)-5,6,7,8-tetrahydrofolate + NAD(+) ⇌ NADH(2-) + CO(2) + NH4(+) + (6R)-5,10-methylenetetrahydrofolate in the intracellular. glycine synthase (EC 1.4.4.2, 1.8.1.4, 2.1.2.10), encoded by gcvH. KEGG R01221.
- (6R)-5,10-methylenetetrahydrofolate + H2O + glycine ⇌ L-serine + (6S)-5,6,7,8-tetrahydrofolate in the intracellular. 5,10-Methylenetetrahydrofolate:glycine hydroxymethyltransferase (EC 2.1.2.1), encoded by BLLJ_RS03010. KEGG R00945.
- L-serine + glyoxylate ⇌ glycine + 3-hydroxypyruvate in the intracellular. L-Serine:glyoxylate aminotransferase (EC 2.6.1.45), encoded by BLLJ_RS03010. KEGG R00588.
- H(+) + NADH(2-) + glycolaldehyde ⇌ ethylene glycol + NAD(+) in the intracellular. 1,2-Ethanediol:NAD+ oxidoreductase (EC 1.1.1.77), encoded by fucO. KEGG R01781.
- H(+) + 3-phospho-D-glycerate + ADP ⇌ D-glycerate + ATP in the intracellular. ATP:(R)-glycerate 3-phosphotransferase (EC 2.7.1.31), encoded by BLLJ_RS03995. KEGG R01514.
- H2O + 2-phosphonatoglycolate(3-) ⇌ glycolate + phosphate in the intracellular. 2-Phosphoglycolate phosphohydrolase (EC 3.1.3.18), encoded by BLLJ_RS05500. KEGG R01334.